946 (emmaatlls/git_repository_emma): Lysine degradation
Organism: an organism or community that the file does not name
3 reactions and 2 genes.
The model file names no subsystems; reactions are grouped by the subsystem or pathway that their identifiers have in BiGG, VMH, KEGG or MetaCyc, so a group may be only a fragment of its pathway.

reaction | equation | compartment | EC | gene rule | PMID
ALDH_1 | H2O + (S)-Methylmalonate semialdehyde + NAD+ <=> 2 H+ + Methylmalonate + NADH | cytosol | - | - | -
GCDH | Glutaryl-CoA mitochondria <=> Crotonoyl-CoA + CO2 + H+ | cytosol | - | DJGOON_01906 | -
OGDE1 | 2 Oxoadipate + Lipoamide + H+ => S-Glutaryldihydrolipoamide + CO2 | cytosol | - | DJGOON_03998 | -